AGORA 1.03 Brevibacillus brevis NBRC 100599: Galactose metabolism
Organism: Brevibacillus brevis NBRC 100599
5 reactions and 7 genes.

- 2-Dehydro-3-deoxy-D-galactonate 6-phosphate <-> Glyceraldehyde 3-phosphate + pyruvate in the cytosol. 2-dehydro-3-deoxy-6-phosphogalactonate aldolase (EC 4.1.2.21, 4.1.2.55), encoded by g.1051.peg.880.
- D-Tagatose 1,6-biphosphate <-> Dihydroxyacetone phosphate + Glyceraldehyde 3-phosphate in the cytosol. Tagatose-bisphosphate aldolase (EC 4.1.2.40), encoded by g.1051.peg.5334.
- (2R,3R,4S,5R,6R)-3,4,5-trihydroxy-6-(hydroxymethyl)oxan-2-yl phosphate + H+ + UTP <-> Diphosphate + UDP-D-galactose(2-) in the cytosol. Galactose-1-Phosphate Uridylyltransferase (EC 2.7.7.10, 2.7.7.64), encoded by g.1051.peg.1389.
- UDPglucose <-> UDP-D-galactose(2-) in the cytosol. UDPglucose 4-Epimerase (EC 5.1.3.2), encoded by g.1051.peg.51 or g.1051.peg.5243 or g.1051.peg.4219 or g.1051.peg.628.
- D-Glucose 1-phosphate + H+ + UTP -> Diphosphate + UDPglucose in the cytosol. UTP-glucose-1-phosphate uridylyltransferase (irreversible) (EC 2.7.7.64, 2.7.7.9), no gene assigned.

Genes: g.1051.peg.880, g.1051.peg.1389, g.1051.peg.5334, g.1051.peg.51, g.1051.peg.5243, g.1051.peg.4219, g.1051.peg.628